Pathway: Microbial metabolism in diverse environments - Minisyncoccus archaeiphilus
KEGG pathway marw01120
Organism: Minisyncoccus archaeiphilus (Prokaryotes > Bacteria > Bacteria incertae sedis > Minisyncoccus)
The steps and any description are KEGG's general ones. This genome's genes are matched to them by orthology.
Only part of this genome's gene assignments is listed here.
Class: Pathway map

[Reactions]
  Acetyl-CoA <=> Malonyl-CoA. ATP + Acetyl-CoA + HCO3- <=> ADP + Orthophosphate + Malonyl-CoA (R00742, EC 6.4.1.2). Catalysed by acetyl-CoA carboxylase, biotin carboxylase subunit: accC (MNSC_05970).
  Acetoacetyl-CoA <=> Acetyl-CoA. 2 Acetyl-CoA <=> CoA + Acetoacetyl-CoA (R00238, EC 2.3.1.9). Catalysed by acetyl-CoA C-acetyltransferase: MNSC_05910.
  Acetyl-CoA <=> Pyruvate. 2 Reduced ferredoxin + Acetyl-CoA + CO2 + 2 H+ <=> 2 Oxidized ferredoxin + Pyruvate + CoA (R01196, EC 1.2.7.11). Catalysed by 2-oxoglutarate/2-oxoacid ferredoxin oxidoreductase subunit alpha: MNSC_10440; 2-oxoglutarate/2-oxoacid ferredoxin oxidoreductase subunit beta: MNSC_10430.
  Succinyl-CoA <=> 2-Oxoglutarate. 2 Reduced ferredoxin + Succinyl-CoA + CO2 + 2 H+ <=> 2 Oxidized ferredoxin + 2-Oxoglutarate + CoA (R01197, EC 1.2.7.11, 1.2.7.3). Catalysed by 2-oxoglutarate/2-oxoacid ferredoxin oxidoreductase subunit alpha: MNSC_10440; 2-oxoglutarate/2-oxoacid ferredoxin oxidoreductase subunit beta: MNSC_10430.
  3-Phospho-D-glycerate <=> 3-Phospho-D-glyceroyl phosphate. ATP + 3-Phospho-D-glycerate <=> ADP + 3-Phospho-D-glyceroyl phosphate (R01512, EC 2.7.2.3). Catalysed by phosphoglycerate kinase: MNSC_12550.
  3-Phospho-D-glyceroyl phosphate <=> D-Glyceraldehyde 3-phosphate. D-Glyceraldehyde 3-phosphate + Orthophosphate + NAD+ <=> 3-Phospho-D-glyceroyl phosphate + NADH + H+ (R01061, EC 1.2.1.12). Catalysed by glyceraldehyde 3-phosphate dehydrogenase (phosphorylating): gap (MNSC_12200).
  D-Glyceraldehyde 3-phosphate <=> Glycerone phosphate (R01015, EC 5.3.1.1). Catalysed by triosephosphate isomerase (TIM): tpiA (MNSC_06200).
  2-Phospho-D-glycerate <=> Phosphoenolpyruvate. 2-Phospho-D-glycerate <=> Phosphoenolpyruvate + H2O (R00658, EC 4.2.1.11). Catalysed by enolase 1/2/3: eno (MNSC_12450).
  D-Fructose 6-phosphate <=> alpha-D-Glucose 6-phosphate. alpha-D-Glucose 6-phosphate <=> D-Fructose 6-phosphate (R13199, EC 5.3.1.9). Catalysed by glucose-6-phosphate isomerase, archaeal: MNSC_10720.
  alpha-D-Glucose 6-phosphate <=> beta-D-Glucose 6-phosphate (R02739, EC 5.3.1.9). Catalysed by glucose-6-phosphate isomerase, archaeal: MNSC_10720.
  D-Ribulose 5-phosphate + Formaldehyde <=> D-arabino-Hex-3-ulose 6-phosphate (R05338, EC 4.1.2.43). Catalysed by bifunctional enzyme Fae/Hps: MNSC_02360.
  Acetaldehyde <=> Acetate. Acetaldehyde + NAD+ + H2O <=> Acetate + NADH + H+ (R00710, EC 1.2.1.3). Catalysed by aldehyde dehydrogenase (NAD+): MNSC_06270.
  Acetate <=> Acetyl-CoA. ATP + Acetate + CoA <=> ADP + Acetyl-CoA + Orthophosphate (R00229, EC 6.2.1.13). Catalysed by acetate---CoA ligase (ADP-forming): MNSC_10230.
  Pyruvate <=> Phosphoenolpyruvate. ATP + Pyruvate <=> ADP + Phosphoenolpyruvate (R00200, EC 2.7.1.40). Catalysed by pyruvate kinase: MNSC_02180.
  3-Phosphonopyruvate <=> Phosphonoacetaldehyde. 3-Phosphonopyruvate <=> Phosphonoacetaldehyde + CO2 (R04053, EC 4.1.1.82). Catalysed by phosphonopyruvate decarboxylase: aepY (MNSC_08270).
  L-Glutamate <=> L-Glutamyl-tRNA(Glu). tRNA(Glu) + L-Glutamate + ATP <=> L-Glutamyl-tRNA(Glu) + Diphosphate + AMP (R05578, EC 6.1.1.17). Catalysed by glutamyl-tRNA synthetase: gltX (MNSC_06620).
  D-Glyceraldehyde 3-phosphate <=> 3-Phospho-D-glycerate. D-Glyceraldehyde 3-phosphate + NADP+ + H2O <=> 3-Phospho-D-glycerate + NADPH + H+ (R01058, EC 1.2.1.9). Catalysed by glyceraldehyde-3-phosphate dehydrogenase (NADP+): MNSC_05160.
  Glutaconyl-1-CoA <=> Crotonoyl-CoA. Glutaconyl-1-CoA <=> Crotonoyl-CoA + CO2 (R03028, EC 1.3.8.6, 7.2.4.5). Catalysed by glutaconyl-CoA/methylmalonyl-CoA decarboxylase subunit gamma: MNSC_05980.
  2-Phospho-D-glycerate <=> 3-Phospho-D-glycerate (R01518, EC 5.4.2.11). Catalysed by 2,3-bisphosphoglycerate-dependent phosphoglycerate mutase: cobC (MNSC_03170), gpmA (MNSC_05730).
  alpha-D-Glucose 6-phosphate <=> beta-D-Fructose 6-phosphate (R02740, EC 5.3.1.9). Catalysed by glucose-6-phosphate isomerase, archaeal: MNSC_10720.
  Formaldehyde <=> 5,10-Methylenetetrahydromethanopterin. 5,6,7,8-Tetrahydromethanopterin + Formaldehyde <=> 5,10-Methylenetetrahydromethanopterin + H2O (R08058, EC 4.2.1.147). Catalysed by bifunctional enzyme Fae/Hps: MNSC_02360.
  Ammonia <=> L-Glutamine. ATP + L-Glutamate + Ammonia <=> ADP + Orthophosphate + L-Glutamine (R00253, EC 6.3.1.2). Catalysed by glutamine synthetase: MNSC_01760.
  D-Glucose 1-phosphate <=> UDP-glucose. UTP + D-Glucose 1-phosphate <=> Diphosphate + UDP-glucose (R00289, EC 2.7.7.9). Catalysed by UTP--glucose-1-phosphate uridylyltransferase: galU (MNSC_12470).
  UDP-glucose <=> UDP-glucuronate. UDP-glucose + H2O + 2 NAD+ <=> UDP-glucuronate + 2 NADH + 2 H+ (R00286, EC 1.1.1.22). Catalysed by UDPglucose 6-dehydrogenase: MNSC_08350.
  Chloroacetaldehyde <=> Chloroacetic acid. Chloroacetaldehyde + NAD+ + H2O <=> Chloroacetic acid + NADH + H+ (R05286, EC 1.2.1.3). Catalysed by aldehyde dehydrogenase (NAD+): MNSC_06270.
  trans-3-Chloroallyl aldehyde <=> trans-3-Chloroacrylic acid. trans-3-Chloroallyl aldehyde + H2O <=> trans-3-Chloroacrylic acid + 2 H+ (R05237, EC 1.2.1.3). Catalysed by aldehyde dehydrogenase (NAD+): MNSC_06270.
  cis-3-Chloroallyl aldehyde <=> cis-3-Chloroacrylic acid. cis-3-Chloroallyl aldehyde + H2O <=> cis-3-Chloroacrylic acid + 2 H+ (R05238, EC 1.2.1.3). Catalysed by aldehyde dehydrogenase (NAD+): MNSC_06270.
